One subsystem of iCTH775 (maranasgroup/iCTH669), a genome-scale metabolic model of an organism or community that the file does not name: 18 reactions and 19 genes.
The model file names no subsystems; reactions are grouped by the subsystem or pathway that their identifiers have in BiGG, VMH, KEGG or MetaCyc, so a group may be only a fragment of its pathway.

- ATP_c + L Glutamine c + H2O_c + UTP_c → ADP_c + CTP_c + L Glutamate c + 2 H plus c + Phosphate_c in the cytosol. CTP synthase (glutamine) (EC 6.3.4.2), encoded by CLO1313_RS13185_CDS_1 [CLO1313_RS13185].
- H2O_c + inosine monophosphate (IMP) + NAD_c ⇌ H plus c + NADH_c + xanthosin 5-phosphate (XMP) in the cytosol. IMP dehydrogenase (EC 1.1.1.205), encoded by CLO1313_RS07780_CDS_1 [CLO1313_RS07780] or GenBank_IMP_dehydrogenase.
- SAICAR_c ⇌ AICAR_c + Fumarate_c + H plus c in the cytosol. Adenylosuccinate lyase (EC 4.3.2.2), encoded by Cthe_0741.
- 10 Formyltetrahydrofolate c + AICAR_c ⇌ FAICAR_c + Tetrahydrofolate_c in the cytosol. Phosphoribosylaminoimidazolecarboxamide formyltransferase (EC 2.1.2.3), encoded by CLO1313_RS05160_CDS_1 [CLO1313_RS05160].
- H2O_c + inosine monophosphate (IMP) ⇌ FAICAR_c in the cytosol. IMP cyclohydrolase (EC 2.1.2.3, 3.5.4.10), encoded by CLO1313_RS05160_CDS_1 [CLO1313_RS05160].
- Adenylosuccinate_c ⇌ AMP_c + Fumarate_c in the cytosol. Adenylsuccinate lyase (EC 4.3.2.2), encoded by Cthe_0741.
- 5 phosphoribosyl 5 carboxyaminoimidazole c + H plus c → 5 Phosphoribosyl 4 carboxy 5 aminoimidazole c in the cytosol. Phosphoribosylaminoimidazole carboxylase (mutase rxn) (EC 5.4.99.18), encoded by CLO1313_RS05140_CDS_1 [CLO1313_RS05140].
- 5 Phosphoribosyl 4 carboxy 5 aminoimidazole c + L Aspartate c + ATP_c → SAICAR_c + ADP_c + H plus c + Phosphate_c in the cytosol. Phosphoribosylaminoimidazolesuccinocarboxamide synthase (EC 6.3.2.6), encoded by CLO1313_RS02150_CDS_1 [CLO1313_RS02150] or CLO1313_RS02155_CDS_1 [CLO1313_RS02155].
- H plus c + Orotidylic acid c → CO2_c + UMP_c in the cytosol. Orotidine-5'-phosphate decarboxylase (EC 4.1.1.23), encoded by CLO1313_RS06430_CDS_1 [CLO1313_RS06430].
- H plus c + Orotidylic acid c + PPi_c ⇌ Orotate_c + 5-Phospho-alpha-D-ribose 1-diphosphate in the cytosol. Orotate phosphoribosyltransferase (EC 2.4.2.10), no gene assigned.
- L Glutamine c + H2O_c + 5-Phospho-alpha-D-ribose 1-diphosphate → L Glutamate c + H plus c + PPi_c + 5 Phosphoribosylamine c in the cytosol. Glutamine phosphoribosyldiphosphate amidotransferase (EC 2.4.2.14), encoded by CLO1313_RS05145_CDS_1 [CLO1313_RS05145].
- H2O_c + inosine monophosphate (IMP) + NAD_c ⇌ H plus c + NADH_c + xanthosin 5-phosphate (XMP) in the cytosol. IMP dehydrogenase (EC 1.1.1.205), encoded by GenBank_purine_nucleoside_phosphorylase. Closed in the default model.
- ATP_c + NH3_c + xanthosin 5-phosphate (XMP) → AMP_c + GMP_c + 3 H plus c + PPi_c in the cytosol. GMP synthase (EC 6.3.4.1, 6.3.5.2), encoded by (CLO1313_RS09330_CDS_1 [CLO1313_RS09330] or CLO1313_RS10310_CDS_1 [CLO1313_RS10310]) or GenBank_GMP_synthase,_large_subunit.
- ATP_c + L Glutamine c + H2O_c + xanthosin 5-phosphate (XMP) → AMP_c + L Glutamate c + GMP_c + 3 H plus c + PPi_c in the cytosol. GMP synthase (EC 6.3.5.2), encoded by CLO1313_RS09330_CDS_1 [CLO1313_RS09330] or CLO1313_RS10310_CDS_1 [CLO1313_RS10310].
- L Aspartate c + Carbamoylphosphate_c → N Carbamoyl L aspartate c + H plus c + Phosphate_c in the cytosol. Aspartate carbamoyltransferase (EC 2.1.3.2), encoded by CLO1313_RS06420_CDS_1 [CLO1313_RS06420].
- 10 Formyltetrahydrofolate c + GAR_c → N Formyl GAR c + H plus c + Tetrahydrofolate_c in the cytosol. Phosphoribosylglycinamide formyltransferase (EC 2.1.2.2), encoded by CLO1313_RS05155_CDS_1 [CLO1313_RS05155].
- ATP_c + N Formyl GAR c + L Glutamine c + H2O_c → ADP_c + 5 Phosphoribosylformylglycinamidine c + L Glutamate c + H plus c + Phosphate_c in the cytosol. Phosphoribosylformylglycinamidine synthase (EC 6.3.5.3), encoded by CLO1313_RS08500_CDS_1 [CLO1313_RS08500].
- ATP_c + 5 Phosphoribosylformylglycinamidine c → ADP_c + AIR_c + H plus c + Phosphate_c in the cytosol. Phosphoribosylaminoimidazole synthase (EC 6.3.3.1), encoded by CLO1313_RS05150_CDS_1 [CLO1313_RS05150] or CLO1313_RS05855_CDS_1 [CLO1313_RS05855].

Subsystem: Purine and Pyrimidine Biosynthesis